One subsystem of 1391726.3 (emmamglass/PATHGENN), a genome-scale metabolic model of Helicobacter pylori 26695-1: 6 reactions and 9 genes.
The model file names no subsystems; reactions are grouped by the subsystem or pathway that their identifiers have in BiGG, VMH, KEGG or MetaCyc, so a group may be only a fragment of its pathway.
The model names genes by KEGG entries, such as cari:FNU76_10650. These are probably homologs, not this organism's own genes.

reaction | equation | compartment | EC | gene rule | PMID
Undecaprenyl-diphosphate phosphohydrolase | Bactoprenyl diphosphate + H2O => Phosphate + 2 H+ + Undecaprenylphosphate | cytosol | 3.6.1.27 | cari:FNU76_10650 or hcm:HCD_02085 or hpy:HP0851 | -
Udpmurac(Oyl-L-Ala-D-Gamma-Glu-L-Lys-D-Ala-D-Ala):Undecaprenyl-Phosphate Phospho-N-Acetylmuramoyl-Pentapeptide-Transferase | UDPMurAc(oyl-L-Ala-D-gamma-Glu-L-Lys-D-Ala-D-Ala) + Undecaprenylphosphate <=> MurAc(oyl-L-Ala-D-gamma-Glu-L-Lys-D-Ala-D-Ala)-diphospho- undecaprenol + UMP | cytosol | 2.7.8.13 | heb:U063_0801 | -
Udp-N-Acetylmuramoyl-L-Alanyl-Gamma-D-Glutamyl-Meso-2,6-Diaminopimeloyl-D-Alanyl-D-Alanine:Undecaprenyl-Phosphate Phospho-N-Acetylmuramoyl-Pentapeptide-Transferase | Undecaprenylphosphate + UDP-N-acetylmuramoyl-L-alanyl-D-glutamyl-6-carboxy-L-lysyl-D-alanyl- D-alanine <=> UMP + Undecaprenyl-diphospho-N-acetylmuramoyl-L-alanyl-D-glutamyl-meso-2-6-diaminopimeloyl-D-alanyl-D-alanine | cytosol | 2.7.8.13 | heb:U063_0801 | -
Udp-N-Acetyl-D-Glucosamine:Undecaprenyl-Diphospho-N-Acetylmuramoyl-L-Alanyl-Gamma-D-Glutamyl-Meso-2,6-Diaminopimeloyl-D-Alanyl-D-Alanine 4-Beta-N-Acetylglucosaminlytransferase | Undecaprenyl-diphospho-N-acetylmuramoyl-L-alanyl-D-glutamyl-meso-2-6-diaminopimeloyl-D-alanyl-D-alanine + UDP-N-acetylglucosamine <=> Undecaprenyl-diphospho-N-acetylmuramoyl--N-acetylglucosamine-L-ala-D-glu-meso-2-6-diaminopimeloyl-D-ala-D-ala + UDP | cytosol | 2.4.1.227 | hpy:HP1155 or lxy:O159_16300 | -
Udp-N-Acetyl-D-Glucosamine:N-Acetyl-Alpha-D-Muramyl(Oyl-L-Ala-Gamma-D-Glu-L-Lys-D-Ala-D-Ala)-Diphosphoundecaprenol 4-Beta-N-Acetylglucosaminlytransferase | MurAc(oyl-L-Ala-D-gamma-Glu-L-Lys-D-Ala-D-Ala)-diphospho- undecaprenol + UDP-N-acetylglucosamine <=> Undecaprenyl-diphospho-N-acetylmuramoyl-(N-acetylglucosamine)-L-alanyl-gamma-D-glutamyl-L-lysyl-D-alanyl-D-alanine + UDP | cytosol | 2.4.1.227 | hpy:HP1155 or lxy:O159_16300 | -
Udp-N-Acetylmuramoyl-L-Alanyl-D-Glutamyl-L-Lysine:Alanyl-D-Alanine Ligase (Adp-Forming) | UDP-N-acetylmuramoyl-L-alanyl-D-glutamyl-L-lysine + ATP + Ala-Ala <=> UDP-N-acetylmuramoyl-L-alanyl-D-glutamyl-L-lysyl-D-alanyl-D-alanine + ADP + Phosphate + H+ | cytosol | 6.3.2.10 | hpy:HP0740 or slac:SKTS_14590 or hmo:HM1_1592 | -

Genes: cari:FNU76_10650, hcm:HCD_02085, hpy:HP0851, hpy:HP0740, slac:SKTS_14590, hmo:HM1_1592, hpy:HP1155, lxy:O159_16300, heb:U063_0801

Subsystem: Peptidoglycan biosynthesis